One subsystem of Gut microbiome atlas model msp_0113, a genome-scale metabolic model of Blautia producta 2 (metagenomic species pangenome msp_0113): 3 reactions.
The model file names no subsystems; reactions are grouped by the subsystem or pathway that their identifiers have in BiGG, VMH, KEGG or MetaCyc, so a group may be only a fragment of its pathway.

1. phenylacrylic acid decarboxylase, EC 4.1.1.-
   H+ + 4-Coumarate -> CO2 + 4-Vinylphenol  (cytosol)

2. rxn02415, EC 4.1.1.-
   H+ + Caffeate -> CO2 + 3,4-Dihydroxystyrene  (cytosol)

3. beta-D-Glucosyl-2-coumarinate glucohydrolase, EC 3.2.1.21
   H2O + beta-D-Glucosyl-2-coumarinate -> D-Glucose + 2-Coumarinate  (cytosol)

Subsystem: Phenylpropanoid biosynthesis